Nicotinate and nicotinamide metabolism in Gordonia polyisoprenivorans (strain DSM 44266 / VH2)
Subsystem of Path2Models BMID000000140683, a genome-scale metabolic model of Gordonia polyisoprenivorans (strain DSM 44266 / VH2). It holds 22 reactions and 32 genes.
The model assigns no subsystems; reactions are grouped by the KEGG pathway of their KEGG reaction, so a group may be only a fragment of its pathway. Arrows are two-way because the pipeline did not curate directions.

1. glycerone phosphate:iminosuccinate alkyltransferase (cyclizing) (MNXR55871_i), EC 2.5.1.72
   Iminoaspartate + glycerone phosphate <-> 2 H2O + quinolinate(2-) + phosphate  (intracellular)
   Genes: nadA or MetaCyc_GJWY_2720_MONOMER

2. Nicotinate-nucleotide:pyrophosphate phosphoribosyltransferase (carboxylating) (MNXR55770_i), EC 2.4.2.19
   2 H(+) + 5-phosphoribosyl diphosphate + quinolinate(2-) <-> diphosphate(3-) + CO(2) + nicotinate beta-D-ribonucleotide  (intracellular)
   Genes: nadC or MetaCyc_GJWY_2719_MONOMER

3. 6-hydroxynicotinate,NADH:oxygen oxidoreductase (3-hydroxylating, decarboxylating) (MNXR285_i), EC 1.14.13.114
   2 H(+) + NADH(2-) + dioxygen + 6-hydroxynicotinate <-> CO(2) + H2O + NAD(+) + pyridine-2,5-diol  (intracellular)
   Genes: MetaCyc_GJWY_3084_MONOMER

4. Deamido-NAD+:L-glutamine amido-ligase (AMP-forming) (MNXR33034_i), EC 6.3.1.5, 6.3.5.1
   H2O + ATP + deamido-NAD(2-) + L-glutamine zwitterion <-> H(+) + diphosphate(3-) + AMP + NAD(+) + L-glutamate  (intracellular)
   Genes: GPOL_RS20285 or MetaCyc_GJWY_4033_MONOMER

5. NAD+ phosphohydrolase (MNXR3745_i), EC 3.6.1.22, 3.6.1.9, 6.5.1.2
   H2O + NAD(+) <-> 2 H(+) + AMP + beta-nicotinamide D-ribonucleotide  (intracellular)
   Genes: nudC or MetaCyc_GJWY_893_MONOMER or MetaCyc_GJWY_3350_MONOMER

6. ATP:nicotinamide-nucleotide adenylyltransferase (MNXR3827_i), EC 2.7.7.1, 2.7.7.18
   H(+) + ATP + beta-nicotinamide D-ribonucleotide <-> diphosphate(3-) + NAD(+)  (intracellular)
   Genes: nadD

7. ATP:NAD+ 2'-phosphotransferase (MNXR3759_i), EC 2.7.1.23
   H(+) + NADP(+) + ADP <-> ATP + NAD(+)  (intracellular)
   Genes: GPOL_RS13005 or GPOL_RS02525 or GPOL_RS02530 or GPOL_RS02535 or sthA or MetaCyc_GJWY_2589_MONOMER

8. NADPH:NAD+ oxidoreductase (MNXR3771_i), EC 1.6.1.1, 1.6.1.2
   NADPH + NAD(+) <-> NADH(2-) + NADP(+)  (intracellular)
   Genes: sthA or GPOL_RS02525 or GPOL_RS02530 or GPOL_RS02535 or GPOL_RS13005 or MetaCyc_GJWY_507_MONOMER or MetaCyc_GJWY_509_MONOMER or MetaCyc_GJWY_1936_MONOMER

9. NADP+ 2'-phosphohydrolase (MNXR3767_i), EC 3.1.3.-
   H2O + NADP(+) <-> NAD(+) + phosphate  (intracellular)

10. deamido-NAD+:ammonia ligase (AMP-forming) (MNXR3769_i), EC 6.3.1.5, 6.3.5.1
   H(+) + diphosphate(3-) + AMP + NAD(+) <-> NH4(+) + ATP + deamido-NAD(2-)  (intracellular)
   Genes: GPOL_RS20285 or MetaCyc_GJWY_4033_MONOMER

11. Deamino-NAD+ nucleotidohydrolase (MNXR1659_i), EC 3.6.1.22, 3.6.1.9
   H2O + deamido-NAD(2-) <-> 2 H(+) + AMP + nicotinate beta-D-ribonucleotide  (intracellular)
   Genes: nudC

12. Nicotinate D-ribonucleotide phosphohydrolase (MNXR3870_i), EC 3.1.3.5
   nicotinate beta-D-ribonucleotide + H2O <-> beta-D-ribosylnicotinate + phosphate  (intracellular)
   Genes: surE

13. Nicotinate D-ribonucleoside:orthophosphate ribosyltransferase (MNXR3856_i), EC 2.4.2.1
   H(+) + nicotinate + alpha-D-ribose 1-phosphate(2-) <-> beta-D-ribosylnicotinate + phosphate  (intracellular)
   Genes: GPOL_RS08370

14. ATP:nicotinamide-nucleotide adenylyltransferase (MNXR3836_i), EC 2.7.7.1, 2.7.7.18
   H(+) + nicotinate beta-D-ribonucleotide + ATP <-> diphosphate(3-) + deamido-NAD(2-)  (intracellular)
   Genes: nadD or MetaCyc_GJWY_2963_MONOMER

15. Nicotinate D-ribonucleotide:diphosphate phosphoribosyltransferase (MNXR55749_i), EC 2.4.2.11
   H(+) + nicotinate + 5-phosphoribosyl diphosphate <-> diphosphate(3-) + nicotinate beta-D-ribonucleotide  (intracellular)
   Genes: GPOL_RS09260 or MetaCyc_GJWY_1851_MONOMER

16. Nicotinamide-D-ribonucleotide amidohydrolase (MNXR3828_i), EC 3.5.1.42
   H2O + beta-nicotinamide D-ribonucleotide <-> NH4(+) + nicotinate beta-D-ribonucleotide  (intracellular)
   Genes: MetaCyc_GJWY_4823_MONOMER

17. Nicotinamide amidohydrolase (MNXR3835_i), EC 3.5.1.19
   H2O + nicotinamide <-> NH4(+) + nicotinate  (intracellular)
   Genes: GPOL_RS09255 or MetaCyc_GJWY_865_MONOMER or MetaCyc_GJWY_1850_MONOMER or MetaCyc_GJWY_4369_MONOMER

18. NAD nucleosidase, mitochondrial (MNXR3760_i), EC 3.2.2.5, 3.2.2.6, 3.5.1.-
   H2O + NAD(+) <-> H(+) + nicotinamide + ADP-D-ribose  (intracellular)

19. N-Ribosylnicotinamide:orthophosphate ribosyltransferase (MNXR4360_i), EC 2.4.2.1
   H(+) + nicotinamide + alpha-D-ribose 1-phosphate(2-) <-> beta-nicotinamide D-riboside + phosphate  (intracellular)
   Genes: GPOL_RS08370

20. Nicotinamide ribonucleotide phosphohydrolase (MNXR15016_i), EC 3.1.3.5
   H2O + beta-nicotinamide D-ribonucleotide <-> beta-nicotinamide D-riboside + phosphate  (intracellular)
   Genes: surE or MetaCyc_GJWY_67_MONOMER

21. Nicotinamide D-ribonucleotide phosphoribohydrolase (MNXR55768_i), EC 3.2.2.14
   H2O + beta-nicotinamide D-ribonucleotide <-> H(+) + nicotinamide + D-ribose 5-phosphate  (intracellular)

22. L-aspartate:oxygen oxidoreductase (MNXR55085_i), EC 1.4.3.16
   H(+) + hydrogen peroxide + Iminoaspartate <-> dioxygen + L-aspartate(1-)  (intracellular)
   Genes: MetaCyc_GJWY_1661_MONOMER